100884.0 (lanl/friendlyNets): Glyoxylate and dicarboxylate metabolism
Organism: Coprobacillus cateniformis
5 reactions and 7 genes.
The model file names no subsystems; reactions are grouped by the subsystem or pathway that their identifiers have in BiGG, VMH, KEGG or MetaCyc, so a group may be only a fragment of its pathway.

reaction | equation | compartment | EC | gene rule | PMID
(R)-Glycerate:NAD+ oxidoreductase | NAD + Glycerate <=> Tartronate semialdehyde + NADH + H+ | cytosol | 1.1.1.60 | EFW04057.1 | -
(R)-Glycerate:NADP+ oxidoreductase | NADP + Glycerate <=> NADPH + H+ + Tartronate semialdehyde | cytosol | 1.1.1.60 | EFW04057.1 | -
(R,R)-tartrate hydro-lyase (oxaloacetate-forming) | Tartrate => Oxaloacetate + H2O | cytosol | 4.2.1.32 | EFW03393.1 or EFW03392.1 | -
4-hydroxy-2-oxoglutarate glyoxylate-lyase (pyruvate-forming) | 4-Hydroxy-2-oxoglutarate <=> Pyruvate + Glyoxalate | cytosol | 4.1.3.16, 4.1.3.42 | (EFW06589.1 or EFW06532.1) and (EFW06589.1 or EFW06532.1) | -
2-Phosphoglycolate phosphohydrolase | 2-Phosphoglycolate + H2O => Glycolate + Phosphate | cytosol | 3.1.3.18 | EFW02961.1 or EFW04104.1 | -